1496.5981.PATRIC.KEGGprot.bhi (csbl/cdifficile_diet_interactions): Cysteine and methionine metabolism
Organism: an organism or community that the file does not name
26 reactions and 39 genes.
The model file names no subsystems; reactions are grouped by the subsystem or pathway that their identifiers have in BiGG, VMH, KEGG or MetaCyc, so a group may be only a fragment of its pathway.
Identifiers like cdc:CD196_2575 are KEGG genes, often of other species, which seem to stand in for this genome's matching genes.

1. L-Cystine L-Cysteine-Lyase (Deaminating), EC 4.4.1.1, 4.4.1.8
   L-Cystine + H2O <=> Thiocysteine + NH3 + Pyruvate  (cytosol)
   Genes: cdc:CD196_2575 or cdf:CD630_34410 or cdf:CD630_24840 or fpe:Ferpe_0257 or cdf:CD630_26960

2. 3-Mercaptopyruvate:cyanide sulfurtransferase, EC 2.8.1.2
   Sulfite + Mercaptopyruvate <=> Pyruvate + H2S2O3  (cytosol)
   Genes: cdf:CD630_15350

3. Beta-cystathionase, EC 4.4.1.8
   (2R)-2-azaniumyl-4-{[(2R)-2-azaniumyl-2-carboxylatoethyl]sulfanyl}butanoate + H2O => NH3 + Pyruvate + Homocysteine  (cytosol)
   Genes: cdc:CD196_2575 or cdf:CD630_34410 or cdf:CD630_24840 or fpe:Ferpe_0257 or cdf:CD630_26960

4. 5-Methyltetrahydrofolate:L-homocysteine S-methyltransferase, EC 2.1.1.13
   5-Methyltetrahydrofolate + Homocysteine <=> L-Methionine + Tetrahydrofolate  (cytosol)
   Genes: cdf:CD630_35960 or eel:EUBELI_01383

5. 2-keto-4-methylthiobutyrate transamination, EC 2.6.1.5, 2.6.1.57
   4-methylthio 2-oxobutyrate + L-Glutamate <=> 2-Oxoglutarate + L-Methionine  (cytosol)
   Genes: cdf:CD630_23820 or mdv:C5Q96_00430

6. L-Cysteate:2-oxoglutarate aminotransferase, EC 2.6.1.1
   L-Cysteate + 2-Oxoglutarate <=> 3-Sulfopyruvate + L-Glutamate  (cytosol)
   Genes: pdc:CDIF630_03092 or cdf:CD630_01070 or cdf:CD630_13390

7. 3-Sulfino-L-Alanine:2-Oxoglutarate Aminotransferase, EC 2.6.1.1
   3-Sulfinoalanine + 2-Oxoglutarate <=> 3-Sulfinopyruvate + L-Glutamate  (cytosol)
   Genes: pdc:CDIF630_03092 or cdf:CD630_01070 or cdf:CD630_13390

8. L-Methionine methanethiol-lyase (deaminating), EC 4.4.1.11
   H2O + L-Methionine => MTTL + NH3 + 2-Oxobutyrate  (cytosol)
   Genes: cbi:CLJ_B0032 or cdf:CD630_35770

9. Methionine Adenosyltransferase, EC 2.5.1.6
   H2O + ATP + L-Methionine => Phosphate + PPi + S-Adenosyl-L-methionine + H+  (cytosol)
   Genes: cdf:CD630_01300 or tex:Teth514_1243

10. DNA (cytosine-5-)-methyltransferase, EC 2.1.1.37
   S-Adenosyl-L-methionine + DNA cytosine <=> S-Adenosyl-homocysteine + DNA 5-methylcytosine + H+  (cytosol)
   Genes: sgq:SGLAD_v1c04160 or blau:DQQ01_14690 or dsw:QR90_05065 or kan:IMCC3317_00230 or rto:RTO_14860

11. S-Adenosyl-L-homocysteine homocysteinylribohydrolase, EC 3.2.2.9
   H2O + S-Adenosyl-homocysteine <=> S-Ribosylhomocysteine + Adenine  (cytosol)
   Genes: cdf:CD630_26110

12. 5'-methylthioadenosine nucleosidase, EC 3.2.2.16, 3.2.2.9
   H2O + 5-Methylthioadenosine <=> 5-Methylthio-D-ribose + Adenine  (cytosol)
   Genes: cdf:CD630_26110

13. S-(5-deoxy-D-ribos-5-yl)-L-homocysteine homocysteine-lyase[(4S)-4,5-dihydroxypentan-2,3-dione-forming], EC 4.4.1.21
   S-Ribosylhomocysteine => N-(3-Oxododecanoyl)homoserine lactone + Homocysteine  (cytosol)
   Genes: cdf:CD630_35980

14. ADENOSYLHOMOCYSTEINASE-RXN, EC 3.3.1.1
   H2O + S-Adenosyl-homocysteine <=> Homocysteine + Adenosine  (cytosol)
   Genes: prg:RB151_009590

15. Adenosylmethionine Decarboxylase, EC 4.1.1.50
   S-Adenosyl-L-methionine + H+ => CO2 + S-Adenosylmethioninamine  (cytosol)
   Genes: cdf:CD630_08890

16. Putrescine Aminopropyltransferase, EC 2.5.1.16
   S-Adenosylmethioninamine + Putrescine <=> Spermidine + H+ + 5-Methylthioadenosine  (cytosol)
   Genes: cdf:CD630_08900

17. S-Adenosylmethioninamine:Spermidine 3-Aminopropyltransferase, EC 2.5.1.16, 2.5.1.22
   Spermine + H+ + 5-Methylthioadenosine <=> Spermidine + S-Adenosylmethioninamine  (cytosol)
   Genes: cdf:CD630_08900

18. L-Serine hydro-lyase (deaminating), EC 4.3.1.17
   L-Serine <=> Dehydroalanine + H2O  (cytosol)
   Genes: cdf:CD630_32220

19. 3-Sulfino-L-alanine 4-carboxy-lyase, EC 4.1.1.12
   3-Sulfinoalanine + H+ <=> Sulfur dioxide + L-Alanine  (cytosol)
   Genes: cdf:CD630_25150

20. 3-Mercaptolactate:NAD+ oxidoreductase, EC 1.1.1.27
   3-Mercaptolactate + NAD <=> Mercaptopyruvate + NADH + H+  (cytosol)
   Genes: cdc:CD196_2027

21. Serine Acetyltransferase, EC 2.3.1.30
   Acetyl-CoA + L-Serine <=> CoA + O-Acetyl-L-serine  (cytosol)
   Genes: cdf:CD630_15950 or bsym:CIT39_05030

22. Cysteine Synthase, EC 2.5.1.47, 2.5.1.65
   H2S + O-Acetyl-L-serine => Acetate + L-Cysteine  (cytosol)
   Genes: cdf:CD630_15940 or pfla:Pflav_073950 or cdf:CD630_16650

23. L-Cysteine Hydrogen-Sulfide-Lyase (Deaminating; Pyruvate-Forming), EC 4.1.99.1, 4.4.1.1, 4.4.1.28
   L-Cysteine + H2O => Pyruvate + H2S + NH3 + H+  (cytosol)
   Genes: mvu:Metvu_0638 or cdc:CD196_2575 or cdf:CD630_34410 or cdf:CD630_24840 or fpe:Ferpe_0257 or cdf:CD630_26960

24. O-Acetyl-L-Homoserine:Hydrogen Sulfide S-(3-Amino-3-Carboxypropyl)Transferase, EC 2.5.1.49, 4.2.99.10
   O-Acetyl-L-homoserine + H2S => Acetate + Homocysteine  (cytosol)
   Genes: cdf:CD630_18250 or sha:SH0593

25. Homoserine O-Succinyltransferase, EC 2.3.1.46
   Succinyl-CoA + L-Homoserine => O-Succinyl-L-homoserine + CoA  (cytosol)
   Genes: cdf:CD630_18260

26. Acetyl-CoA:L-homoserine O-acetyltransferase, EC 2.3.1.31
   Acetyl-CoA + L-Homoserine => CoA + O-Acetyl-L-homoserine  (cytosol)
   Genes: cdf:CD630_18260